A KEGG organism pathway
Organism: Paenarthrobacter sp. R1 (Prokaryotes > Bacteria > Actinomycetota > Paenarthrobacter)
Projected from a reference pathway through KEGG orthologs, so not all of it need apply to this organism.
Only part of this genome's gene assignments is listed here.

[Genes]
* ligA (QN084_18455): (GenBank) NAD-dependent DNA ligase LigA [K01972; EC 6.5.1.2]
* polA (QN084_21750): (GenBank) DNA polymerase I [K02335; EC 2.7.7.7]
* QN084_03565: ATP-dependent DNA helicase UvrD2 [K03657; EC 5.6.2.4]
* QN084_03580: ATP-dependent DNA helicase [K03657; EC 5.6.2.4]
* pcrA (QN084_16765): (GenBank) DNA helicase PcrA [K03657; EC 5.6.2.4]
* uvrA (QN084_03925): excinuclease ABC subunit A [K03701]
* uvrA (QN084_21820): excinuclease ABC subunit A [K03701]
* uvrB (QN084_21775): excinuclease ABC subunit B [K03702]
* uvrC (QN084_21835): excinuclease ABC subunit C [K03703]
* mfd (QN084_18140): (GenBank) transcription-repair coupling factor [K03723; EC 5.6.2.4]
* QN084_16610: DEAD\/DEAH box helicase [K10843; EC 5.6.2.4]

This pathway is Nucleotide excision repair - Paenarthrobacter sp. R1.
KEGG pathway phrz03420
Class: Genetic Information Processing > Replication and repair
